Glycolysis / Gluconeogenesis in Shewanella baltica
Subsystem of Shewanella_baltica_S4_bc04_testmultiplegenomes (TheMEMOLab/SalmonMicrobialGenomeAtlas_SMGA), a genome-scale metabolic model of Shewanella baltica. It holds 17 reactions and 36 genes.
The model file names no subsystems; reactions are grouped by the subsystem or pathway that their identifiers have in BiGG, VMH, KEGG or MetaCyc, so a group may be only a fragment of its pathway.

reaction | equation | compartment | EC | gene rule | PMID
ATP oxaloacetate carboxy lyase transphosphorylatingphosphoenolpyruvate forming | ATP + Oxaloacetate → ADP + CO2 + Phosphoenolpyruvate | cytosol | 4.1.1.49 | Shewanella_baltica_S4_bc04__testmultiplegenomes.RAST.CDS.275 or Shewanella_baltica_S4_bc04__testmultiplegenomes.RAST.CDS.274 | -
ATP pyruvate 2 O phosphotransferase | H+ + ADP + Phosphoenolpyruvate → ATP + Pyruvate | cytosol | 2.7.1.40 | Shewanella_baltica_S4_bc04__testmultiplegenomes.RAST.CDS.3028 or Shewanella_baltica_S4_bc04__testmultiplegenomes.RAST.CDS.3029 | -
pyruvate thiamin diphosphate acetaldehydetransferase decarboxylating | H+ + Thiamine diphosphate + Pyruvate → CO2 + Hydroxy ethyl Thiamin diphosphate | cytosol | 1.2.4.1, 2.2.1.6, 4.1.1.1 | ((Shewanella_baltica_S4_bc04__testmultiplegenomes.RAST.CDS.509 or Shewanella_baltica_S4_bc04__testmultiplegenomes.RAST.CDS.2700) and (Shewanella_baltica_S4_bc04__testmultiplegenomes.RAST.CDS.508 or Shewanella_baltica_S4_bc04__testmultiplegenomes.RAST.CDS.2701 or Shewanella_baltica_S4_bc04__testmultiplegenomes.RAST.CDS.507 or Shewanella_baltica_S4_bc04__testmultiplegenomes.RAST.CDS.506)) or (Shewanella_baltica_S4_bc04__testmultiplegenomes.RAST.CDS.609 or Shewanella_baltica_S4_bc04__testmultiplegenomes.RAST.CDS.610) | -
R03270 | Hydroxy ethyl Thiamin diphosphate + Lipoamide → Thiamine diphosphate + S-Acetyldihydrolipoamide | cytosol | 1.2.4.1 | Shewanella_baltica_S4_bc04__testmultiplegenomes.RAST.CDS.609 or Shewanella_baltica_S4_bc04__testmultiplegenomes.RAST.CDS.610 | -
acetyl CoA enzyme N6 dihydrolipoyllysine S acetyltransferase | CoA + S-Acetyldihydrolipoamide → Acetyl-CoA + Dihydrolipoamide | cytosol | 2.3.1.12 | Shewanella_baltica_S4_bc04__testmultiplegenomes.RAST.CDS.611 | -
2 phospho D glycerate hydro lyase phosphoenolpyruvate forming | D-Glycerate 2-phosphate ⇌ H2O + Phosphoenolpyruvate | cytosol | 4.2.1.11 | Shewanella_baltica_S4_bc04__testmultiplegenomes.RAST.CDS.1588 | -
ethanol NAD plus oxidoreductase | NAD+ + Ethanol ⇌ H+ + NADH + Acetaldehyde | cytosol | 1.1.1.1, 1.1.1.71 | Shewanella_baltica_S4_bc04__testmultiplegenomes.RAST.CDS.2719 or Shewanella_baltica_S4_bc04__testmultiplegenomes.RAST.CDS.1700 or Shewanella_baltica_S4_bc04__testmultiplegenomes.RAST.CDS.3218 or Shewanella_baltica_S4_bc04__testmultiplegenomes.RAST.CDS.3217 or Shewanella_baltica_S4_bc04__testmultiplegenomes.RAST.CDS.2721 or Shewanella_baltica_S4_bc04__testmultiplegenomes.RAST.CDS.2720 or Shewanella_baltica_S4_bc04__testmultiplegenomes.RAST.CDS.3219 | -
Acetaldehyde NAD plus oxidoreductase | H2O + NAD+ + Acetaldehyde → 2 H+ + NADH + Acetate | cytosol | 1.2.1.3, 1.2.1.5 | Shewanella_baltica_S4_bc04__testmultiplegenomes.RAST.CDS.4559 or Shewanella_baltica_S4_bc04__testmultiplegenomes.RAST.CDS.4558 or Shewanella_baltica_S4_bc04__testmultiplegenomes.RAST.CDS.5557 | -
Acetate CoA ligase AMP forming | ATP + CoA + Acetate → H+ + Diphosphate + AMP + Acetyl-CoA | cytosol | 6.2.1.1 | Shewanella_baltica_S4_bc04__testmultiplegenomes.RAST.CDS.3470 or Shewanella_baltica_S4_bc04__testmultiplegenomes.RAST.CDS.3471 | -
alpha D Glucose 1 phosphate 1 6 phosphomutase | D-Glucose 1-phosphate ⇌ D-Glucose 6-phosphate | cytosol | 5.4.2.2, 5.4.2.5 | Shewanella_baltica_S4_bc04__testmultiplegenomes.RAST.CDS.3003 or Shewanella_baltica_S4_bc04__testmultiplegenomes.RAST.CDS.3004 | -
2 Phospho D glycerate 2 3 phosphomutase | D-Glycerate 2-phosphate ⇌ 3-Phospho-D-glycerate | cytosol | 5.4.2.1, 5.4.2.11, 5.4.2.12 | Shewanella_baltica_S4_bc04__testmultiplegenomes.RAST.CDS.122 | -
ATP 3 phospho D glycerate 1 phosphotransferase | ATP + 3-Phospho-D-glycerate ⇌ ADP + 3-Phospho-D-glyceroyl phosphate | cytosol | 2.7.2.3 | Shewanella_baltica_S4_bc04__testmultiplegenomes.RAST.CDS.1168 | -
D glyceraldehyde 3 phosphate NAD plus oxidoreductase phosphorylating | Phosphate + NAD+ + Glyceraldehyde 3-phosphate ⇌ H+ + NADH + 3-Phospho-D-glyceroyl phosphate | cytosol | 1.2.1.12, 1.2.1.59 | Shewanella_baltica_S4_bc04__testmultiplegenomes.RAST.CDS.2996 or Shewanella_baltica_S4_bc04__testmultiplegenomes.RAST.CDS.760 | -
D glyceraldehyde 3 phosphate NADP plus oxidoreductase phosphorylating | H+ + NADPH + 3-Phospho-D-glyceroyl phosphate → Phosphate + NADP+ + Glyceraldehyde 3-phosphate | cytosol | 1.2.1.13, 1.2.1.59 | Shewanella_baltica_S4_bc04__testmultiplegenomes.RAST.CDS.2993 | -
D glyceraldehyde 3 phosphate aldose ketose isomerase | Glyceraldehyde 3-phosphate ⇌ Dihydroxyacetone phosphate | cytosol | 5.3.1.1 | Shewanella_baltica_S4_bc04__testmultiplegenomes.RAST.CDS.1446 | -
D glucose 1 epimerase | D-Glucose ⇌ glc_bD | cytosol | 5.1.3.3 | Shewanella_baltica_S4_bc04__testmultiplegenomes.RAST.CDS.5041 | -
beta D Glucose 6 phosphate ketol isomerase | Beta D glucose 6 phosphate ⇌ D-Fructose 6-phosphate | cytosol | 5.3.1.9 | Shewanella_baltica_S4_bc04__testmultiplegenomes.RAST.CDS.4415 | -

Genes: Shewanella_baltica_S4_bc04__testmultiplegenomes.RAST.CDS.509, Shewanella_baltica_S4_bc04__testmultiplegenomes.RAST.CDS.2700, Shewanella_baltica_S4_bc04__testmultiplegenomes.RAST.CDS.508, Shewanella_baltica_S4_bc04__testmultiplegenomes.RAST.CDS.2701, Shewanella_baltica_S4_bc04__testmultiplegenomes.RAST.CDS.507, Shewanella_baltica_S4_bc04__testmultiplegenomes.RAST.CDS.506, Shewanella_baltica_S4_bc04__testmultiplegenomes.RAST.CDS.609, Shewanella_baltica_S4_bc04__testmultiplegenomes.RAST.CDS.610, Shewanella_baltica_S4_bc04__testmultiplegenomes.RAST.CDS.3028, Shewanella_baltica_S4_bc04__testmultiplegenomes.RAST.CDS.3029, Shewanella_baltica_S4_bc04__testmultiplegenomes.RAST.CDS.3470, Shewanella_baltica_S4_bc04__testmultiplegenomes.RAST.CDS.3471, Shewanella_baltica_S4_bc04__testmultiplegenomes.RAST.CDS.275, Shewanella_baltica_S4_bc04__testmultiplegenomes.RAST.CDS.274, Shewanella_baltica_S4_bc04__testmultiplegenomes.RAST.CDS.1588, Shewanella_baltica_S4_bc04__testmultiplegenomes.RAST.CDS.4559, Shewanella_baltica_S4_bc04__testmultiplegenomes.RAST.CDS.4558, Shewanella_baltica_S4_bc04__testmultiplegenomes.RAST.CDS.5557, Shewanella_baltica_S4_bc04__testmultiplegenomes.RAST.CDS.2719, Shewanella_baltica_S4_bc04__testmultiplegenomes.RAST.CDS.1700, Shewanella_baltica_S4_bc04__testmultiplegenomes.RAST.CDS.3218, Shewanella_baltica_S4_bc04__testmultiplegenomes.RAST.CDS.3217, Shewanella_baltica_S4_bc04__testmultiplegenomes.RAST.CDS.2721, Shewanella_baltica_S4_bc04__testmultiplegenomes.RAST.CDS.2720, Shewanella_baltica_S4_bc04__testmultiplegenomes.RAST.CDS.3219, Shewanella_baltica_S4_bc04__testmultiplegenomes.RAST.CDS.3003, Shewanella_baltica_S4_bc04__testmultiplegenomes.RAST.CDS.3004, Shewanella_baltica_S4_bc04__testmultiplegenomes.RAST.CDS.1446, Shewanella_baltica_S4_bc04__testmultiplegenomes.RAST.CDS.2996, Shewanella_baltica_S4_bc04__testmultiplegenomes.RAST.CDS.760, Shewanella_baltica_S4_bc04__testmultiplegenomes.RAST.CDS.2993, Shewanella_baltica_S4_bc04__testmultiplegenomes.RAST.CDS.1168, Shewanella_baltica_S4_bc04__testmultiplegenomes.RAST.CDS.122, Shewanella_baltica_S4_bc04__testmultiplegenomes.RAST.CDS.5041, Shewanella_baltica_S4_bc04__testmultiplegenomes.RAST.CDS.611, Shewanella_baltica_S4_bc04__testmultiplegenomes.RAST.CDS.4415